Pathway: Biosynthesis of nucleotide sugars - Umezawaea sp. Da 62-37
KEGG pathway ume01250
Organism: Umezawaea sp. Da 62-37 (Prokaryotes > Bacteria > Actinomycetota > Umezawaea)
Projected from a reference pathway through KEGG orthologs, so not all of it need apply to this organism.
Class: Pathway map

[UDP-MurNAc biosynthesis, Fru-6P => UDP-MurNAc (module M00995, complete in this genome)]
(1) D-Fructose 6-phosphate => D-Glucosamine 6-phosphate. L-Glutamine + D-Fructose 6-phosphate <=> L-Glutamate + D-Glucosamine 6-phosphate (R00768, EC 2.6.1.16). Catalysed by glutamine---fructose-6-phosphate transaminase (isomerizing): glmS (RM788_21950), RM788_27425.
(2) D-Glucosamine 6-phosphate => alpha-D-Glucosamine 1-phosphate. alpha-D-Glucosamine 1-phosphate <=> D-Glucosamine 6-phosphate (R02060, EC 5.4.2.10). Catalysed by phosphoglucosamine mutase: glmM (RM788_21985).
(3) alpha-D-Glucosamine 1-phosphate => N-Acetyl-alpha-D-glucosamine 1-phosphate. Acetyl-CoA + alpha-D-Glucosamine 1-phosphate <=> CoA + N-Acetyl-alpha-D-glucosamine 1-phosphate (R05332, EC 2.3.1.157). Catalysed by bifunctional UDP-N-acetylglucosamine pyrophosphorylase / glucosamine-1-phosphate N-acetyltransferase: glmU (RM788_29155).
(4) N-Acetyl-alpha-D-glucosamine 1-phosphate => UDP-N-acetyl-alpha-D-glucosamine. UTP + N-Acetyl-alpha-D-glucosamine 1-phosphate <=> Diphosphate + UDP-N-acetyl-alpha-D-glucosamine (R00416, EC 2.7.7.23). Catalysed by bifunctional UDP-N-acetylglucosamine pyrophosphorylase / glucosamine-1-phosphate N-acetyltransferase: glmU.
(5) UDP-N-acetyl-alpha-D-glucosamine => UDP-N-acetyl-3-(1-carboxyvinyl)-D-glucosamine. Phosphoenolpyruvate + UDP-N-acetyl-alpha-D-glucosamine <=> UDP-N-acetyl-3-(1-carboxyvinyl)-D-glucosamine + Orthophosphate (R00660, EC 2.5.1.7). Catalysed by UDP-N-acetylglucosamine 1-carboxyvinyltransferase: murA (RM788_18125).
(6) UDP-N-acetyl-3-(1-carboxyvinyl)-D-glucosamine => UDP-N-acetylmuramate. UDP-N-acetylmuramate + NAD+ <=> UDP-N-acetyl-3-(1-carboxyvinyl)-D-glucosamine + NADH + H+ (R03191, EC 1.3.1.98). Catalysed by UDP-N-acetylmuramate dehydrogenase: RM788_23190. Alternatively: UDP-N-acetylmuramate + NADP+ <=> UDP-N-acetyl-3-(1-carboxyvinyl)-D-glucosamine + NADPH + H+ (R03192, EC 1.3.1.98). Catalysed by UDP-N-acetylmuramate dehydrogenase: RM788_23190.

[UDP-Glc biosynthesis, Glc => UDP-Glc (module M00549, complete in this genome)]
(1) alpha-D-Glucose => alpha-D-Glucose 6-phosphate. ATP + alpha-D-Glucose <=> ADP + alpha-D-Glucose 6-phosphate (R01786, EC 2.7.1.2). Catalysed by glucokinase: RM788_04425, RM788_07650, RM788_24160, RM788_24540, RM788_36045, RM788_49140. Alternatively: Polyphosphate + alpha-D-Glucose <=> Polyphosphate + alpha-D-Glucose 6-phosphate (R02189, EC 2.7.1.63). Catalysed by polyphosphate glucokinase: RM788_36905.
(2) alpha-D-Glucose 6-phosphate => D-Glucose 1-phosphate. D-Glucose 1-phosphate <=> alpha-D-Glucose 6-phosphate (R00959, EC 5.4.2.2). Catalysed by phosphoglucomutase: pgm (RM788_40900).
(3) D-Glucose 1-phosphate => UDP-glucose. UTP + D-Glucose 1-phosphate <=> Diphosphate + UDP-glucose (R00289, EC 2.7.7.9). Catalysed by UTP--glucose-1-phosphate uridylyltransferase: RM788_28760, RM788_42355.

[GDP-Man biosynthesis, Fru-6P => GDP-Man (module M01000, complete in this genome)]
(1) D-Fructose 6-phosphate <=> D-Mannose 6-phosphate. D-Mannose 6-phosphate <=> D-Fructose 6-phosphate (R00772, EC 5.3.1.8). Catalysed by mannose-6-phosphate isomerase: RM788_17910, manA (RM788_20655).
(2) D-Mannose 6-phosphate <=> D-Mannose 1-phosphate (R01818, EC 5.4.2.8). Catalysed by phosphomannomutase: RM788_20670, RM788_21090.
(3) D-Mannose 1-phosphate => GDP-mannose. GTP + D-Mannose 1-phosphate <=> Diphosphate + GDP-mannose (R00885, EC 2.7.7.13). Catalysed by mannose-1-phosphate guanylyltransferase: RM788_20720.

[UDP-Gal biosynthesis, Gal => UDP-Gal (module M00554, complete in this genome)]
(1) alpha-D-Galactose => alpha-D-Galactose 1-phosphate. ATP + alpha-D-Galactose <=> ADP + alpha-D-Galactose 1-phosphate (R01092, EC 2.7.1.6). Catalysed by galactokinase: galK (RM788_36495).
(2) alpha-D-Galactose 1-phosphate => UDP-alpha-D-galactose. UDP-glucose + alpha-D-Galactose 1-phosphate <=> D-Glucose 1-phosphate + UDP-alpha-D-galactose (R00955, EC 2.7.7.12). Catalysed by UDPglucose--hexose-1-phosphate uridylyltransferase: galT (RM788_28670).

[UDP-Galf biosynthesis, UDP-Glc => UDP-Galf (module M01004, complete in this genome)]
(1) UDP-glucose <=> UDP-alpha-D-galactose (R00291, EC 5.1.3.2). Catalysed by UDP-glucose 4-epimerase: RM788_05085, RM788_13110, galE (RM788_20175), RM788_23070, RM788_26200, galE (RM788_36490), RM788_45820.
(2) UDP-alpha-D-galactose <=> UDP-alpha-D-galactofuranose (R00505, EC 5.4.99.9). Catalysed by UDP-galactopyranose mutase: glf (RM788_25975).

[dTDP-L-Rha biosynthesis, Glc-1P => dTDP-L-Rha (module M00793, partly present)]
(1) D-Glucose 1-phosphate => dTDP-glucose. dTTP + D-Glucose 1-phosphate <=> Diphosphate + dTDP-glucose (R02328, EC 2.7.7.24). Catalysed by glucose-1-phosphate thymidylyltransferase: rfbA (RM788_22565).
(2) dTDP-glucose => dTDP-4-oxo-6-deoxy-D-glucose. dTDP-glucose <=> dTDP-4-oxo-6-deoxy-D-glucose + H2O (R06513, EC 4.2.1.46). Catalysed by dTDP-glucose 4,6-dehydratase: rfbB (RM788_20790).
(3) dTDP-4-oxo-6-deoxy-D-glucose => dTDP-4-dehydro-beta-L-rhamnose. Reaction R06514. No gene is listed for this step.
(4) dTDP-4-dehydro-beta-L-rhamnose => dTDP-L-rhamnose. dTDP-L-rhamnose + NADP+ <=> dTDP-4-dehydro-beta-L-rhamnose + NADPH + H+ (R02777, EC 1.1.1.133). Catalysed by dTDP-4-dehydrorhamnose reductase: rfbD (RM788_02750), rfbD (RM788_20785).

[Further reactions]
dTDP-3-methyl-4-oxo-2,6-dideoxy-D-glucose <=> dTDP-3-methyl-4-oxo-2,6-dideoxy-L-allose (R08934, EC 5.1.3.-). Catalysed by 5-epimerase: rfbC (RM788_20385).
dTDP-4-oxo-2,6-dideoxy-D-allose <=> dTDP-4-oxo-2,6-dideoxy-L-mannose (R06433, EC 5.1.3.-). Catalysed by 5-epimerase: rfbC.
dTDP-4-oxo-2,6-dideoxy-D-glucose => dTDP-4-oxo-2,3,6-trideoxy-D-glucose. dTDP-4-oxo-2,6-dideoxy-D-glucose + Reduced ferredoxin + H+ <=> dTDP-4-oxo-2,3,6-trideoxy-D-glucose + H2O + Oxidized ferredoxin (R08930, EC 4.2.1.164). Catalysed by dTDP-4-dehydro-2,6-dideoxy-D-glucose 3-dehydratase: rfbH (RM788_02745).
dTDP-3-N,N-dimethylamino-2,3,6-trideoxy-4-keto-D-glucose <=> dTDP-3-N,N-dimethylamino-4-oxo-2,3,6-trideoxy-L-allose (R11046, EC 5.1.3.-). Catalysed by 5-epimerase: rfbC.
UDP-N-acetyl-alpha-D-glucosamine => UDP-N-acetyl-2-amino-2-deoxy-D-glucuronate. UDP-N-acetyl-alpha-D-glucosamine + 2 NAD+ + H2O <=> UDP-N-acetyl-2-amino-2-deoxy-D-glucuronate + 2 NADH + 2 H+ (R00421, EC 1.1.1.136). Catalysed by UDP-N-acetyl-D-glucosamine dehydrogenase: RM788_05075, RM788_12020, RM788_32355, RM788_45825.
GDP-4-dehydro-6-deoxy-D-mannose => GDP-4-amino-4,6-dideoxy-alpha-D-mannose. GDP-4-amino-4,6-dideoxy-alpha-D-mannose + 2-Oxoglutarate <=> GDP-4-dehydro-6-deoxy-D-mannose + L-Glutamate (R10460, EC 2.6.1.102). Catalysed by perosamine synthetase: RM788_11495, RM788_25895.
1,6-Anhydro-N-acetyl-beta-muramate => N-Acetylmuramic acid 6-phosphate. ATP + 1,6-Anhydro-N-acetyl-beta-muramate + H2O <=> ADP + N-Acetylmuramic acid 6-phosphate (R12755, EC 2.7.1.170). Catalysed by anhydro-N-acetylmuramic acid kinase: RM788_16940.
UDP-glucose => UDP-glucuronate. UDP-glucose + H2O + 2 NAD+ <=> UDP-glucuronate + 2 NADH + 2 H+ (R00286, EC 1.1.1.22). Catalysed by UDPglucose 6-dehydrogenase: RM788_13000.
UDP-N-acetyl-alpha-D-glucosamine <=> UDP-N-acetyl-D-mannosamine (R00420, EC 5.1.3.14). Catalysed by UDP-N-acetylglucosamine 2-epimerase (non-hydrolysing): wecB (RM788_09615), wecB (RM788_31610), wecB (RM788_41750).
dTDP-3-amino-2,3,6-trideoxy-C-methyl-D-erythro-hexopyranos-4-ulose <=> dTDP-L-4-oxovancosamine (R06628, EC 5.1.3.-). Catalysed by 5-epimerase: rfbC.
dTDP-3-amino-2,3,6-trideoxy-4-keto-D-glucose <=> dTDP-3-amino-4-oxo-2,3,6-trideoxy-L-allose (R11138). Catalysed by 5-epimerase: rfbC.
D-Glucose 1-phosphate => ADP-glucose. ATP + D-Glucose 1-phosphate <=> Diphosphate + ADP-glucose (R00948, EC 2.7.7.27). Catalysed by glucose-1-phosphate adenylyltransferase: glgC (RM788_29995).
dTDP-6-deoxy-beta-L-talose <=> dTDP-L-rhamnose (R10279, EC 5.1.3.25). Catalysed by dTDP-L-rhamnose 4-epimerase: RM788_28720.
alpha-D-Glucose 6-phosphate <=> D-Fructose 6-phosphate (R13199, EC 5.3.1.9). Catalysed by glucose-6-phosphate isomerase: RM788_39750.
UDP-L-arabinose <=> UDP-L-arabinofuranose (R09009, EC 5.4.99.9). Catalysed by UDP-galactopyranose mutase: glf.
D-Fructose => D-Fructose 6-phosphate. ATP + D-Fructose <=> ADP + D-Fructose 6-phosphate (R00760, EC 2.7.1.4). Catalysed by fructokinase: RM788_28170.

[Modules complete in this genome]
UDP-Glc biosynthesis, Glc => UDP-Glc (M00549)
UDP-Gal biosynthesis, Gal => UDP-Gal (M00554)
UDP-GlcNAc biosynthesis, prokaryotes, Fru-6P => UDP-GlcNAc (M00909)
UDP-MurNAc biosynthesis, Fru-6P => UDP-MurNAc (M00995)
UDP-Galf biosynthesis, UDP-Glc => UDP-Galf (M01004)
GDP-Man biosynthesis, Fru-6P => GDP-Man (M01000)
